Lysine biosynthesis in Lactobacillus acetotolerans
Subsystem of Lactobacillus acetotolerans strain UBA4886 (Tjmoutinho/Lactobacillus), a genome-scale metabolic model of Lactobacillus acetotolerans. It holds 3 reactions.
The model file names no subsystems; reactions are grouped by the subsystem or pathway that their identifiers have in BiGG, VMH, KEGG or MetaCyc, so a group may be only a fragment of its pathway.

1. rxn03012 (rxn03012_c), EC 3.5.99.-
   L-2-Amino-6-oxopimelate → H2O + H+ + tetrahydrodipicolinate  (cytosol)

2. UDP-N-acetylmuramoyl-L-alanyl-D-glutamate:(L)-meso-2,6-diaminoheptanedioate gamma-ligase (ADP-forming) (rxn02011_c), EC 6.3.2.13
   ATP + meso-2,6-Diaminopimelate + UDP-N-acetylmuramoyl-L-alanyl-D-glutamate → ADP + Phosphate + H+ + UDP-N-acetylmuramoyl-L-alanyl-D-gamma-glutamyl-meso-2-6-diaminopimelate  (cytosol)

3. UDP-N-acetylmuramoyl-L-alanyl-D-glutamyl-meso-2,6-diaminoheptanedioate:D-alanyl-D-alanine ligase(ADP-forming) (rxn03164_c), EC 6.3.2.10, 6.3.2.15
   ATP + Ala-Ala + UDP-N-acetylmuramoyl-L-alanyl-D-gamma-glutamyl-meso-2-6-diaminopimelate → ADP + Phosphate + H+ + UDP-N-acetylmuramoyl-L-alanyl-D-glutamyl-6-carboxy-L-lysyl-D-alanyl- D-alanine  (cytosol)